# Valine, leucine and isoleucine biosynthesis - Shigella flexneri 2457T (serotype 2a)
KEGG pathway sfx00290
Organism: Shigella flexneri 2457T (serotype 2a) (Prokaryotes > Bacteria > Enterobacteria > Shigella)
Genes are placed on KEGG's reference pathway by orthology. The organism may not use every step.
Class: Metabolism > Amino acid metabolism

Valine/isoleucine biosynthesis, pyruvate => valine / 2-oxobutanoate => isoleucine (module M00019, complete in this genome)
1) Pyruvate => (S)-2-Acetolactate. (S)-2-Acetolactate + CO2 <=> 2 Pyruvate (R00226, EC 2.2.1.6). Catalysed by acetolactate synthase I/II/III large subunit: ilvI (S0074), ilvG (S3917), ilvB (S3978); acetolactate synthase I/III small subunit: ilvH (S0075), ilvN (S3977); acetolactate synthase II small subunit: ilvM (S3915).
2) (S)-2-Acetolactate <=> 3-Hydroxy-3-methyl-2-oxobutanoic acid (R05071, EC 1.1.1.86). Catalysed by ketol-acid reductoisomerase: ilvC (S3910).
3) 3-Hydroxy-3-methyl-2-oxobutanoic acid <=> (R)-2,3-Dihydroxy-3-methylbutanoate. (R)-2,3-Dihydroxy-3-methylbutanoate + NADP+ <=> 3-Hydroxy-3-methyl-2-oxobutanoic acid + NADPH + H+ (R04440, EC 1.1.1.86). Catalysed by ketol-acid reductoisomerase: ilvC.
  Alternative to steps 2-3: (S)-2-Acetolactate => (R)-2,3-Dihydroxy-3-methylbutanoate. (R)-2,3-Dihydroxy-3-methylbutanoate + NADP+ <=> (S)-2-Acetolactate + NADPH + H+ (R04439, EC 1.1.1.86). Catalysed by ketol-acid reductoisomerase: ilvC.
4) (R)-2,3-Dihydroxy-3-methylbutanoate => 3-Methyl-2-oxobutanoic acid. (R)-2,3-Dihydroxy-3-methylbutanoate <=> 3-Methyl-2-oxobutanoic acid + H2O (R04441, EC 4.2.1.9). Catalysed by dihydroxy-acid dehydratase: ilvD (S3913).
5) 3-Methyl-2-oxobutanoic acid => L-Valine. L-Valine + 2-Oxoglutarate <=> 3-Methyl-2-oxobutanoic acid + L-Glutamate (R01214, EC 2.6.1.42). Catalysed by branched-chain amino acid aminotransferase: ilvE (S3914).
6) New starting compound: 2-Oxobutanoate => (S)-2-Aceto-2-hydroxybutanoate. Pyruvate + 2-Oxobutanoate <=> (S)-2-Aceto-2-hydroxybutanoate + CO2 (R08648, EC 2.2.1.6). Catalysed by acetolactate synthase I/II/III large subunit: ilvI, ilvG, ilvB; acetolactate synthase I/III small subunit: ilvH, ilvN; acetolactate synthase II small subunit: ilvM.
7) (S)-2-Aceto-2-hydroxybutanoate <=> (R)-3-Hydroxy-3-methyl-2-oxopentanoate (R05069, EC 1.1.1.86). Catalysed by ketol-acid reductoisomerase: ilvC.
8) (R)-3-Hydroxy-3-methyl-2-oxopentanoate <=> (R)-2,3-Dihydroxy-3-methylpentanoate. (R)-2,3-Dihydroxy-3-methylpentanoate + NADP+ <=> (R)-3-Hydroxy-3-methyl-2-oxopentanoate + NADPH + H+ (R05068, EC 1.1.1.86). Catalysed by ketol-acid reductoisomerase: ilvC.
9) (R)-2,3-Dihydroxy-3-methylpentanoate => (S)-3-Methyl-2-oxopentanoic acid. (R)-2,3-Dihydroxy-3-methylpentanoate <=> (S)-3-Methyl-2-oxopentanoic acid + H2O (R05070, EC 4.2.1.9). Catalysed by dihydroxy-acid dehydratase: ilvD.
10) (S)-3-Methyl-2-oxopentanoic acid => L-Isoleucine. L-Isoleucine + 2-Oxoglutarate <=> (S)-3-Methyl-2-oxopentanoic acid + L-Glutamate (R02199, EC 2.6.1.42). Catalysed by branched-chain amino acid aminotransferase: ilvE.

Leucine biosynthesis, 2-oxoisovalerate => 2-oxoisocaproate (module M00432, complete in this genome)
1) 3-Methyl-2-oxobutanoic acid + Acetyl-CoA => alpha-Isopropylmalate. alpha-Isopropylmalate + CoA <=> Acetyl-CoA + 3-Methyl-2-oxobutanoic acid + H2O (R01213, EC 2.3.3.13). Catalysed by 2-isopropylmalate synthase: leuA (S0071).
2) alpha-Isopropylmalate <=> (2R,3S)-3-Isopropylmalate. alpha-Isopropylmalate <=> 2-Isopropylmaleate + H2O (R03968, EC 4.2.1.33). Catalysed by 3-isopropylmalate/(R)-2-methylmalate dehydratase large subunit: leuC (S0069); 3-isopropylmalate/(R)-2-methylmalate dehydratase small subunit: leuD (S0068). Then: (2R,3S)-3-Isopropylmalate <=> 2-Isopropylmaleate + H2O (R04001, EC 4.2.1.33). Catalysed by 3-isopropylmalate/(R)-2-methylmalate dehydratase large subunit: leuC; 3-isopropylmalate/(R)-2-methylmalate dehydratase small subunit: leuD.
3) (2R,3S)-3-Isopropylmalate => 4-Methyl-2-oxopentanoate. (2R,3S)-3-Isopropylmalate + NAD+ <=> (2S)-2-Isopropyl-3-oxosuccinate + NADH + H+ (R04426, EC 1.1.1.85). Catalysed by 3-isopropylmalate dehydrogenase: leuB (S0070). Then: 4-Methyl-2-oxopentanoate + CO2 <=> (2S)-2-Isopropyl-3-oxosuccinate (R01652). Non-enzymatic.

Isoleucine biosynthesis, pyruvate => 2-oxobutanoate (module M00535, partly present)
1) Pyruvate => (R)-2-Methylmalate. Reaction R07399. No gene is listed for this step.
2) (R)-2-Methylmalate => 2-Methylmaleate. (R)-2-Methylmalate <=> 2-Methylmaleate + H2O (R03896, EC 4.2.1.35). Catalysed by 3-isopropylmalate/(R)-2-methylmalate dehydratase large subunit: leuC; 3-isopropylmalate/(R)-2-methylmalate dehydratase small subunit: leuD.
3) 2-Methylmaleate => D-erythro-3-Methylmalate. 2-Methylmaleate + H2O <=> D-erythro-3-Methylmalate (R03898, EC 4.2.1.35). Catalysed by 3-isopropylmalate/(R)-2-methylmalate dehydratase large subunit: leuC; 3-isopropylmalate/(R)-2-methylmalate dehydratase small subunit: leuD.
4) D-erythro-3-Methylmalate => 2-Oxobutanoate. 2-Oxobutanoate + CO2 + NADH + H+ <=> D-erythro-3-Methylmalate + NAD+ (R00994, EC 1.1.1.85). Catalysed by 3-isopropylmalate dehydrogenase: leuB.

Further reactions
  L-Threonine => 2-Oxobutanoate. L-Threonine <=> 2-Oxobutanoate + Ammonia (R00996, EC 4.3.1.19). Catalysed by threonine dehydratase: tdcB (S3369), ilvA (S3912).
  3-Methyl-2-oxobutanoic acid <=> L-Valine. L-Valine + Pyruvate <=> 3-Methyl-2-oxobutanoic acid + L-Alanine (R01215, EC 2.6.1.66). Catalysed by valine--pyruvate aminotransferase: avtA (S4153); alanine-synthesizing transaminase: S2501.
  L-Leucine <=> 4-Methyl-2-oxopentanoate. L-Leucine + 2-Oxoglutarate <=> 4-Methyl-2-oxopentanoate + L-Glutamate (R01090, EC 2.6.1.42). Catalysed by branched-chain amino acid aminotransferase: ilvE.

Compounds on the reference map, across all species
Pyruvate; Acetyl-CoA; 2-Oxobutanoate; L-Leucine; 3-Methyl-2-oxobutanoic acid; L-Valine; L-Threonine; 4-Methyl-2-oxopentanoate; L-Isoleucine; (S)-3-Methyl-2-oxopentanoic acid; 2-Methylmaleate; alpha-Isopropylmalate; (R)-2-Methylmalate; 2-Isopropylmaleate; 3-Hydroxy-3-methyl-2-oxobutanoic acid; (2S)-2-Isopropyl-3-oxosuccinate; (R)-2,3-Dihydroxy-3-methylbutanoate; (2R,3S)-3-Isopropylmalate; (S)-2-Aceto-2-hydroxybutanoate; (R)-2,3-Dihydroxy-3-methylpentanoate; (S)-2-Acetolactate; D-erythro-3-Methylmalate; (R)-3-Hydroxy-3-methyl-2-oxopentanoate

Modules complete in this genome
  Valine/isoleucine biosynthesis, pyruvate => valine / 2-oxobutanoate => isoleucine (M00019)
  Isoleucine biosynthesis, threonine => 2-oxobutanoate => isoleucine (M00570)
  Leucine biosynthesis, 2-oxoisovalerate => 2-oxoisocaproate (M00432)

Related pathways
  Glycine, serine and threonine metabolism; Valine, leucine and isoleucine degradation; Pyruvate metabolism
